Reactions with no subsystem in Acinetobacter baumannii (strain AB307-0294) (part 6 of 6)
Subsystem of Path2Models BMID000000140684, a genome-scale metabolic model of Acinetobacter baumannii (strain AB307-0294). It holds 763 reactions and 495 genes.

- acetoacetate + succinyl-CoA <=> succinate(2-) + acetoacetyl-CoA in the intracellular. MNXR64155_i (EC 2.8.3.5), encoded by MetaCyc_GKC3_1766_MONOMER.
- acetoacetate + butanoyl-CoA <=> butyrate + acetoacetyl-CoA in the intracellular. MNXR61623_i (EC 2.8.3.9), no gene assigned.
- H(+) + butyrate + 1,2-dibutyrin <=> tributyrin + H2O in the intracellular. MNXR10776_i (EC 3.1.1.13, 3.1.1.2, 3.1.1.3), encoded by MetaCyc_GKC3_354_MONOMER or MetaCyc_GKC3_2502_MONOMER or MetaCyc_GKC3_2632_MONOMER.
- ADP + phosphate + succinyl-CoA <=> CoA + succinate(2-) + ATP in the intracellular. MNXR64187_i (EC 6.2.1.5), encoded by MetaCyc_GKC3_772_MONOMER or MetaCyc_GKC3_773_MONOMER.
- succinate(2-) + 4-methyl-3-oxoadipyl-CoA <=> 4-methyl-3-oxoadipate + succinyl-CoA in the intracellular. MNXR62144_i (EC 2.8.3.6), encoded by MetaCyc_GKC3_1566_MONOMER or MetaCyc_GKC3_1567_MONOMER or MetaCyc_GKC3_1609_MONOMER or MetaCyc_GKC3_1610_MONOMER or MetaCyc_GKC3_1611_MONOMER or MetaCyc_GKC3_1612_MONOMER or MetaCyc_GKC3_2135_MONOMER or MetaCyc_GKC3_2136_MONOMER.
- H2O + (S)-2,3,4,5-tetrahydrodipicolinate(2-) + succinyl-CoA <=> CoA + L-2-succinylamino-6-oxoheptanedioate(3-) in the intracellular. MNXR64196_i (EC 2.3.1.117), encoded by MetaCyc_GKC3_913_MONOMER.
- CoA + O-succinyl-L-homoserinate(1-) <=> L-homoserine zwitterion + succinyl-CoA in the intracellular. MNXR61980_i (EC 2.3.1.46), no gene assigned.
- H(+) + N(2)-succinyl-L-ornithinate(1-) + CoA <=> L-ornithinium(1+) + succinyl-CoA in the intracellular. MNXR63343_i (EC 2.3.1.109), encoded by MetaCyc_GKC3_380_MONOMER or MetaCyc_GKC3_2459_MONOMER.
- H(+) + CoA + N(2)-(3-carboxylatopropionyl)-L-arginine(1-) <=> L-argininium(1+) + succinyl-CoA in the intracellular. MNXR61879_i (EC 2.3.1.109), encoded by MetaCyc_GKC3_380_MONOMER or MetaCyc_GKC3_2459_MONOMER.
- 3-oxoadipate + succinyl-CoA <=> 3-oxoadipyl-CoA(5-) + succinate(2-) in the intracellular. MNXR61631_i (EC 2.8.3.6), encoded by MetaCyc_GKC3_1566_MONOMER or MetaCyc_GKC3_1567_MONOMER or MetaCyc_GKC3_1609_MONOMER or MetaCyc_GKC3_1610_MONOMER or MetaCyc_GKC3_1611_MONOMER or MetaCyc_GKC3_1612_MONOMER or MetaCyc_GKC3_2135_MONOMER or MetaCyc_GKC3_2136_MONOMER.
- H2O + 3-[(3aS,4S,5R,7aS)-5-hydroxy-7a-methyl-1-oxo-octahydro-1H-inden-4-yl]-3-oxopropanoyl-CoA <=> H(+) + 3-[(3aS,4S,5R,7aS)-5-hydroxy-7a-methyl-1-oxo-octahydro-1H-indene-4-carboxylate + acetyl-CoA(4-) in the intracellular. MNXR22346_i (EC 3.1.2.-), no gene assigned.
- H2O + cis-aconitate(3-) <=> D-threo-isocitrate(3-) in the intracellular. MNXR444_i (EC 4.2.1.3), encoded by MetaCyc_GKC3_1342_MONOMER or MetaCyc_GKC3_3009_MONOMER.
- citrate <=> D-threo-isocitrate(3-) in the intracellular. RXN-14047, encoded by MetaCyc_GKC3_1342_MONOMER or MetaCyc_GKC3_3009_MONOMER.
- H2O + phenyl acetate <=> H(+) + acetate + phenol in the intracellular. phenyl acetate acetylhydrolase (EC 3.1.1.2), encoded by MetaCyc_GKC3_2630_MONOMER. KEGG R01241, R07342.
- H(+) + phenol + sulfate <=> aryl sulfate + H2O in the intracellular. aryl-sulfate sulfohydrolase (EC 3.1.6.1), encoded by MetaCyc_GKC3_2637_MONOMER. KEGG R01243.
- H(+) + acetate + 6-(alpha-D-glucosaminyl)-1-phosphatidyl-1D-myo-inositol <=> a 6-(N-acetyl-D-glucosaminyl)-1-phosphatidyl-1D-myo-inositol + H2O in the intracellular. MNXR49050_i (EC 3.5.1.89), encoded by MetaCyc_GKC3_1218_MONOMER.
- (5-hydroxyindol-3-yl)acetaldehyde + L-cysteine zwitterion <=> 5-hydroxyindole thiazolidine carboxylate + H2O in the intracellular. MNXR21031_i, no gene assigned.
- 4 H2O + 2 a peptidoglycan dimer (mycobacteria) <=> H(+) + a peptidoglycan with L,D cross-links (mycobacteria) + 4 D-alanine zwitterion + ω, mono-trans,octa-cis-decaprenyl diphosphate in the intracellular. MNXR21181_i, no gene assigned.
- H(+) + a peptidoglycan with D,D cross-link (E. faecium) + 4 D-alanine zwitterion + Undecaprenyl diphosphate <=> 2 a peptidoglycan dimer (E. faeciums) + 3 H2O in the intracellular. MNXR62358_i (EC 3.4.16.4), encoded by MetaCyc_GKC3_970_MONOMER or MetaCyc_GKC3_1027_MONOMER.
- a peptidoglycan dimer (meso-diaminopimelate containing) + 2 H2O <=> a peptidoglycan with D,D cross-links (meso-diaminopimelate containing) + 2 D-alanine zwitterion + Undecaprenyl diphosphate in the intracellular. MNXR62348_i (EC 3.4.16.4), encoded by MetaCyc_GKC3_970_MONOMER or MetaCyc_GKC3_1027_MONOMER.
- H(+) + a peptidoglycan with D,D cross-link (S. aureus) + 4 D-alanine zwitterion + Undecaprenyl diphosphate <=> 2 a peptidoglycan dimer (S. aureus) + 3 H2O in the intracellular. MNXR62278_i (EC 3.4.16.4), encoded by MetaCyc_GKC3_970_MONOMER or MetaCyc_GKC3_1027_MONOMER.
- D-alanine zwitterion + a N-acetylglucosamine--N-acetylmuramyl-(tetrapeptide) pyrophosphoryl-undecaprenol <=> a lipid II + H2O in the intracellular. MNXR19851_i (EC 3.4.16.4), encoded by MetaCyc_GKC3_970_MONOMER or MetaCyc_GKC3_1027_MONOMER.
- undecaprenyldiphosphonato-N-acetyl-(N-acetylglucosaminyl)muramoyl-L-alanyl-gamma-D-glutamyl-L-lysyl-D-alanyl-D-alanine + peptidoglycan <=> peptidoglycan + Undecaprenyl diphosphate in the intracellular. MNXR61525_i (EC 2.4.1.129), no gene assigned.
- H2O + peptidoglycan <=> N-acetyl-D-glucosamine + a peptidoglycan with cleaved N-acetyl-glucosamine in the intracellular. MNXR61699_i (EC 3.2.1.17), encoded by MetaCyc_GKC3_2241_MONOMER or MetaCyc_GKC3_3340_MONOMER.
- H2O + beta-D-GlcpNAc-(1->4)-beta-D-GlcpNAc-(1->4)-beta-D-GlcpNAc <=> N-acetyl-D-glucosamine + N,N'-diacetylchitobiose in the intracellular. MNXR62645_i (EC 3.2.1.52), encoded by MetaCyc_GKC3_3049_MONOMER.
- H(+) + a peptidoglycan dimer (meso-diaminopimelate containing) + Undecaprenyl diphosphate <=> 2 N-acetylmuramoyl-L-alanyl-D-glutamyl-meso-2,6-diaminopimelyl-D-alanyl-D-alanine-diphosphoundecaprenyl-N-acetylglucosamine in the intracellular. MNXR63920_i (EC 2.4.1.129), encoded by MetaCyc_GKC3_2626_MONOMER.
- 2 a biotinylated [BCCP monomer] <=> a biotinylated [BCCP dimer] in the intracellular. MNXR22800_i, no gene assigned.
- a DNA containing 6-O-methylguanine + peptidyl-cysteine <=> DNA (without 6-O-methylguanine) + a protein-S-methyl-L-cysteine in the intracellular. MNXR61487_i (EC 2.1.1.63), encoded by MetaCyc_GKC3_2911_MONOMER or MetaCyc_GKC3_3230_MONOMER.
- 2 H2O + CTP(3-) <=> H(+) + 2 H(+) + CMP + 2 phosphate in the intracellular. MNXR9881_i (EC 3.6.1.5), no gene assigned.
- CoA + 3,24-dioxocholest-4-en-26-oyl-CoA <=> 3-oxochol-4-en-24-oyl-CoA + propanoyl-CoA in the intracellular. MNXR62672_i (EC 2.3.1.176), no gene assigned.
- isocitrate(3-) <=> citrate in the intracellular. citrate hydroxymutase (EC 4.2.1.3), encoded by ABBFA_001337 or ABBFA_003002 or ABBFA_003437. KEGG R01324.
- 2 H(+) + N(2)-citryl-N(6)-acetyl-N(6)-hydroxylysine + 2 ADP + 2 phosphate <=> citrate + H2O + N(6)-acetyl-N(6)-hydroxy-L-lysine zwitterion + 2 ATP in the intracellular. MNXR62766_i (EC 6.3.2.38), no gene assigned.
- H2O + N(6)-acetyl-N(6)-hydroxy-L-lysine zwitterion + 2 ATP + N(2)-citryl-N(6)-acetyl-N(6)-hydroxylysine <=> 2 H(+) + aerobactin + 2 ADP + 2 phosphate in the intracellular. MNXR62767_i (EC 6.3.2.39), no gene assigned.
- (2S)-2-isopropylmalate(2-) <=> (2R,3S)-3-isopropylmalate(2-) in the intracellular. 3-isopropylmalate dehydratase (EC 4.2.1.33), encoded by ABBFA_003119 or ABBFA_003118 or MetaCyc_GKC3_3125_MONOMER or MetaCyc_GKC3_3126_MONOMER. KEGG R10170.
- adenine + 2'-(5''-triphosphoribosyl)-3'-dephospho-CoA <=> ATP + 3'-dephospho-CoA(2-) in the intracellular. ATP:3'-dephospho-CoA 5-triphosphoribosyltransferase (EC 2.7.8.25), encoded by MetaCyc_GKC3_2070_MONOMER. KEGG R09675.
- H2O + arsenite(1-) + an oxidized glutaredoxin <=> a reduced glutaredoxin + arsenate(2-) in the intracellular. MNXR24028_i (EC 1.20.4.1), encoded by MetaCyc_GKC3_2039_MONOMER.
- (S)-4,5-dihydroxypentane-2,3-dione <=> (2S,4S)-2-methyl-2,4-dihydroxydihydrofuran-3-one in the intracellular. MNXR20792_i, no gene assigned.
- H2O + (2S,4S)-2-methyl-2,4-dihydroxydihydrofuran-3-one <=> (2S,4S)-2-methyl-2,3,3,4-tetrahydroxytetrahydrofuran in the intracellular. MNXR20794_i, no gene assigned.
- 2-Hydroxy-2,4-pentadienoate <=> (3Z)-2-oxopent-3-enoate in the intracellular. MNXR63002_i, no gene assigned.
- H(+) + UDP-N-acetylmuramoyl-L-alanyl-D-gamma-glutamyl-meso-2,6-diaminoheptanedioate(4-) + ADP + phosphate <=> ATP + UDP-N-acetyl-alpha-D-muramate + L-Ala-D-Glu-meso-A2pm in the intracellular. MNXR56026_i (EC 6.3.2.-), encoded by MetaCyc_GKC3_3524_MONOMER.
- (S)-4,5-dihydroxypentane-2,3-dione <=> (2R,4S)-2-methyl-2,4-dihydroxydihydrofuran-3-one in the intracellular. MNXR62124_i, no gene assigned.
- H2O + (2R,4S)-2-methyl-2,4-dihydroxydihydrofuran-3-one <=> (2R,4S)-2-methyltetrahydrofuran-2,3,3,4-tetrol in the intracellular. MNXR62125_i, no gene assigned.
- DNA combined with exogenous DNA to form a recombinational junction <=> resolution of recombinational junction formation of two intact strands in the intracellular. MNXR19655_i (EC 3.1.22.4), encoded by MetaCyc_GKC3_1971_MONOMER.
- beta-lactam + H2O <=> a substituted β-amino acid in the intracellular. beta-Lactamhydrolase (EC 3.5.2.6), encoded by MetaCyc_GKC3_1081_MONOMER or MetaCyc_GKC3_1422_MONOMER or MetaCyc_GKC3_1967_MONOMER. KEGG R03743.
- a peptidoglycan polymer <=> a peptidoglycan polymer with GlcNAc end + a peptidoglycan polymer with 1,6-anhydromuropeptide end in the intracellular. MNXR24217_i (EC 3.2.1.-), encoded by MetaCyc_GKC3_1130_MONOMER or MetaCyc_GKC3_3520_MONOMER.
- peptidylproline (ω = 180) <=> peptidylproline (ω = 0) in the intracellular. MNXR49336_i (EC 5.2.1.8), encoded by MetaCyc_GKC3_1865_MONOMER or MetaCyc_GKC3_1935_MONOMER or MetaCyc_GKC3_2678_MONOMER or MetaCyc_GKC3_636_MONOMER or MetaCyc_GKC3_968_MONOMER or MetaCyc_GKC3_1363_MONOMER or MetaCyc_GKC3_3065_MONOMER or MetaCyc_GKC3_3471_MONOMER or MetaCyc_GKC3_3472_MONOMER or MetaCyc_GKC3_3501_MONOMER or MetaCyc_GKC3_3509_MONOMER.
- H2O + myo-inositol monophosphate <=> myo-inositol + phosphate in the intracellular. MNXR37344_i (EC 3.1.3.25), encoded by MetaCyc_GKC3_408_MONOMER.
- H2O + 1D-myo-inositol 6-phosphate(2-) <=> myo-inositol + phosphate in the intracellular. MNXR58022_i (EC 3.1.3.25), no gene assigned.
- myo-inositol + phosphate <=> 1D-myo-inositol (5)-monophosphate + H2O in the intracellular. MNXR62244_i (EC 3.1.3.25), no gene assigned.
- H2O + 1D-myo-inositol (2) monophosphate <=> myo-inositol + phosphate in the intracellular. MNXR63326_i, no gene assigned.
- H2O + salicyl-6-hydroxy-2-cyclohexene-on-oyl <=> H(+) + salicyl alcohol + 6-hydroxy-2-cyclohexen-one-carboxylate in the intracellular. MNXR22021_i (EC 3.1.1.1), encoded by MetaCyc_GKC3_3510_MONOMER.
- H2O + benzyl-6-hydroxy-2-cyclohexene-on-oyl <=> H(+) + benzyl alcohol + 6-hydroxy-2-cyclohexen-one-carboxylate in the intracellular. MNXR22022_i (EC 3.1.1.1), encoded by MetaCyc_GKC3_3510_MONOMER.
- H2O + Asn-tRNA(Asn) <=> 2 H(+) + L-asparagine zwitterion + tRNA(Asn) in the intracellular. MNXR62606_i (EC 3.1.1.29), encoded by MetaCyc_GKC3_2790_MONOMER.
- H2O + 3-trans,5-cis-tetradecadienoyl-CoA <=> H(+) + CoA + 3-trans,5-cis-tetradecadienoate in the intracellular. MNXR63918_i (EC 3.1.2.-), encoded by MetaCyc_GKC3_424_MONOMER.
- a tRNA pseudouridine38-40 <=> a tRNA uridine38-40 in the intracellular. MNXR48354_i (EC 5.4.99.12), encoded by MetaCyc_GKC3_356_MONOMER or MetaCyc_GKC3_3118_MONOMER.
- H2O + adenosylcobalamin 5'-phosphate <=> adenosylcobalamin + phosphate in the intracellular. MNXR9339_i (EC 3.1.3.73), encoded by MetaCyc_GKC3_1841_MONOMER.
- GlcNAc-1,6-anhMurNAc-L-Ala-γ-D-Glu-DAP-D-Ala + H2O <=> N-acetyl-β-D-glucosamine(anhydrous)-N-acetylmuramate + L-alanyl-gamma-D-glutamyl-meso-diaminopimelate-D-alanine in the intracellular. MNXR24228_i (EC 3.5.1.28), encoded by MetaCyc_GKC3_3474_MONOMER.
- N-acetyl-beta-D-glucosamine + 1,6-anhydro-N-acetyl-beta-muramate <=> N-acetyl-β-D-glucosamine(anhydrous)-N-acetylmuramate + H2O in the intracellular. MNXR63890_i (EC 3.2.1.52), encoded by MetaCyc_GKC3_3049_MONOMER.
- H(+) + GMP(3-) + adenosylcobalamin 5'-phosphate <=> adenosylcobinamide-GDP + alpha-ribazole 5'-phosphate(2-) in the intracellular. MNXR11325_i (EC 2.7.8.26), encoded by MetaCyc_GKC3_1839_MONOMER.
- H(+) + UDP-N-acetylmuramoyl-L-alanyl-gamma-D-glutamyl-L-lysyl-D-alanyl-D-alanine(3-) + ADP + phosphate <=> ATP + D-alanyl-D-alanine + UDP-N-acetylmuramoyl-L-alanyl-D-gamma-glutamyl-L-lysine(3-) in the intracellular. MNXR26369_i (EC 6.3.2.10), encoded by MetaCyc_GKC3_317_MONOMER.
- H2O + 1,6-anhydro-N-acetyl-beta-muramate + ATP <=> H(+) + N-acetyl-beta-muramate 6-phosphate + ADP in the intracellular. ATP:1,6-anhydro-N-acetylmuramate 6-phosphotransferase (EC 2.7.1.170), encoded by MetaCyc_GKC3_13_MONOMER. KEGG R09640.
- H(+) + ADP + a protein-L-tyrosine phosphate <=> ATP + a [protein]-L-tyrosine in the intracellular. MNXR19561_i (EC 2.7.10.1, 2.7.10.2), encoded by MetaCyc_GKC3_3470_MONOMER.
- H2O + a protein-L-tyrosine phosphate <=> a [protein]-L-tyrosine + phosphate in the intracellular. MNXR20666_i (EC 3.1.3.48), encoded by MetaCyc_GKC3_1430_MONOMER or MetaCyc_GKC3_3469_MONOMER.
- a D-5-monosubstituted hydantoin <=> an L-5-monosubstituted hydantoin in the intracellular. D-5-monosubstituted-hydantoin racemase (EC 5.1.99.5), encoded by MetaCyc_GKC3_2046_MONOMER. KEGG R09704.
- L-5-benzyl-hydantoin <=> D-5-benzyl-hydantoin in the intracellular. MNXR63743_i, encoded by MetaCyc_GKC3_2046_MONOMER.
- cyclobutadipyrimidine <=> DNA-Adjacent-Pyrimidines in the intracellular. MNXR61929_i (EC 4.1.99.3), encoded by MetaCyc_GKC3_967_MONOMER.
- 4 H(+) + phthalate(2-) + 2,2'-disulfonyl azobenzene + 3-[(4-amino-6-chloro-1,3,5-triazin-2-yl)amino]benzenesulfonate <=> Reactive Blue 5 + hydrogen peroxide in the intracellular. MNXR21736_i (EC 1.11.1.19), encoded by MetaCyc_GKC3_1880_MONOMER or MetaCyc_GKC3_3387_MONOMER.
- H2O + an N-acetyl-D-galactosalaminyl-[glycoprotein] <=> Polysaccharide + N-acetyl-beta-D-galactosamine in the intracellular. MNXR62415_i (EC 3.2.1.52), encoded by MetaCyc_GKC3_3049_MONOMER.
- an N-acetyl-β-D-hexosaminide + H2O <=> an N-acetyl-β-D-hexosamine + A in the intracellular. MNXR61712_i (EC 3.2.1.52), encoded by MetaCyc_GKC3_3049_MONOMER.
- 2 H2O + chloride salt <=> H(+) + hydrogen peroxide + A + Cl(-) in the intracellular. chloride:hydrogen-peroxide oxidoreductase (EC 1.11.1.10, 1.11.1.-), encoded by MetaCyc_GKC3_1625_MONOMER. KEGG R00052.
- CMP + H2O <=> cytidine + phosphate in the intracellular. RXN-14026, encoded by MetaCyc_GKC3_1743_MONOMER or MetaCyc_GKC3_1030_MONOMER or MetaCyc_GKC3_1692_MONOMER.
- ADP + single-stranded DNA + phosphate <=> a supercoiled duplex DNA + ATP in the intracellular. MNXR63871_i, encoded by MetaCyc_GKC3_420_MONOMER or MetaCyc_GKC3_1295_MONOMER or MetaCyc_GKC3_2191_MONOMER or MetaCyc_GKC3_3100_MONOMER.
- beta-D-glucose 1-phosphate(2-) <=> alpha-D-glucose 1-phosphate(2-) in the intracellular. MNXR37313_i, no gene assigned.
- phosphate + alpha-D-glucose <=> alpha-D-glucose 1-phosphate(2-) + alpha-D-glucose in the intracellular. MNXR63885_i (EC 2.4.1.1), encoded by MetaCyc_GKC3_3496_MONOMER.
- H2O + alpha-maltotriose <=> beta-maltose + alpha-D-glucose in the intracellular. MNXR39720_i (EC 3.2.1.20), no gene assigned.
- beta-D-glucose + alpha-maltotetraose <=> alpha-maltotriose + beta-maltose in the intracellular. MNXR39730_i (EC 2.4.1.25), no gene assigned.
- alpha-maltotriose + alpha-D-glucose 1-phosphate(2-) <=> alpha-maltotetraose + phosphate in the intracellular. MNXR39737_i (EC 2.4.1.1), encoded by MetaCyc_GKC3_3496_MONOMER.
- alpha-maltotetraose + alpha-D-glucose 1-phosphate(2-) <=> glycogen + phosphate in the intracellular. MNXR37145_i (EC 2.4.1.1), encoded by MetaCyc_GKC3_3496_MONOMER.
- limit dextrin + alpha-D-glucose 1-phosphate(2-) <=> glycogen + phosphate in the intracellular. MNXR61973_i (EC 2.4.1.1), encoded by MetaCyc_GKC3_3496_MONOMER.
- H2O + limit dextrin <=> alpha-maltotetraose + a debranched limit dextrin in the intracellular. MNXR63884_i (EC 3.2.1.33), no gene assigned.
- alpha-D-glucose 1-phosphate(2-) <=> a debranched limit dextrin + phosphate in the intracellular. MNXR37839_i (EC 2.4.1.1), encoded by MetaCyc_GKC3_3496_MONOMER.
- beta-D-glucose + a debranched limit dextrin <=> a limit dextrin with short branches + H2O in the intracellular. MNXR19762_i (EC 3.2.1.33), no gene assigned.
- limit dextrin <=> a limit dextrin with short branches in the intracellular. MNXR63669_i (EC 2.4.1.25), no gene assigned.
- a linear malto-oligosaccharide + phosphate <=> a linear malto-oligosaccharide + alpha-D-glucose 1-phosphate(2-) in the intracellular. MNXR37560_i (EC 2.4.1.1), encoded by MetaCyc_GKC3_3496_MONOMER.
- linear maltodextrin + phosphate <=> linear maltodextrin + alpha-D-glucose 1-phosphate(2-) in the intracellular. 1,4-alpha-D-Glucan:orthophosphate alpha-D-glucosyltransferase (EC 2.4.1.1), encoded by MetaCyc_GKC3_3496_MONOMER. KEGG R01821, R06050.
- a long-linear glucan + phosphate <=> a long-linear glucan + alpha-D-glucose 1-phosphate(2-) in the intracellular. MNXR37629_i (EC 2.4.1.1), encoded by MetaCyc_GKC3_3496_MONOMER.
- H(+) + alpha-D-galactose 1-phosphate(2-) + ADP <=> ATP + alpha-D-galactose in the intracellular. MNXR20373_i (EC 2.7.1.6), no gene assigned.
- beta-D-galactose <=> alpha-D-galactose in the intracellular. MNXR8754_i (EC 5.1.3.3, 5.1.3.-), encoded by MetaCyc_GKC3_2651_MONOMER.
- H2O + phosphatidylglycerophosphate (1-octadecenoyl(9Z), 2-palmitoyl) <=> phosphate + 1-18:1-2-16:0-phosphatidylglycerol in the intracellular. MNXR62919_i (EC 3.1.3.27), no gene assigned.
- ATP + double-stranded DNA <=> a negatively supercoiled DNA + ADP + phosphate in the intracellular. MNXR61838_i (EC 5.99.1.3), encoded by MetaCyc_GKC3_4_MONOMER or MetaCyc_GKC3_860_MONOMER.
- a negatively supercoiled DNA <=> a relaxed DNA in the intracellular. MNXR20040_i (EC 5.99.1.2), encoded by MetaCyc_GKC3_126_MONOMER or MetaCyc_GKC3_3333_MONOMER or MetaCyc_GKC3_3103_MONOMER.
- S-methyl-5-thio-D-ribulose 1-phosphate(2-) <=> 1-methylthio-xylulose 5-phosphate: C6H11O7PS in the intracellular. RXN-14006, no gene assigned.
- 3-trans,5-cis-tetradecadienoyl-CoA <=> 2-trans,5-cis-tetradecadienoyl-CoA in the intracellular. MNXR63919_i, no gene assigned.
- H2O + 2-trans,5-cis-tetradecadienoyl-CoA <=> 3-hydroxy-5-cis-tetradecenoyl-CoA in the intracellular. MNXR24269_i, encoded by MetaCyc_GKC3_514_MONOMER or MetaCyc_GKC3_905_MONOMER or MetaCyc_GKC3_1913_MONOMER or MetaCyc_GKC3_2125_MONOMER or MetaCyc_GKC3_2146_MONOMER or MetaCyc_GKC3_2207_MONOMER or MetaCyc_GKC3_2993_MONOMER or MetaCyc_GKC3_3420_MONOMER.
- H2O + 5-chloro-4-hydroxy-2-oxopentanoate <=> 5-chloro-5-deoxy-D-ribonate in the intracellular. MNXR21669_i (EC 4.2.1.-), encoded by MetaCyc_GKC3_1620_MONOMER or MetaCyc_GKC3_1671_MONOMER.
- 3-methyladenine + a DNA containing a purinic site <=> a DNA with alkylated adenine + H2O in the intracellular. MNXR24216_i (EC 3.2.2.20), encoded by MetaCyc_GKC3_48_MONOMER.
- a pseudouridine2605 in 23S rRNA <=> a 23S rRNA uridine2605 in the intracellular. MNXR9199_i (EC 5.4.99.22), encoded by MetaCyc_GKC3_973_MONOMER or MetaCyc_GKC3_1000_MONOMER or MetaCyc_GKC3_2777_MONOMER or MetaCyc_GKC3_2807_MONOMER.
- H(+) + guanosine 3',5'-bis(diphosphate) + AMP <=> ATP + GDP(2-) in the intracellular. MNXR55552_i (EC 2.7.6.5), encoded by MetaCyc_GKC3_340_MONOMER or MetaCyc_GKC3_1695_MONOMER or MetaCyc_GKC3_2988_MONOMER.
- H2O + dGDP + an oxidized NrdH glutaredoxin-like protein <=> GDP(2-) + a reduced NrdH glutaredoxin-like protein in the intracellular. MNXR63988_i (EC 1.17.4.-), no gene assigned.
- CDP + an oxidized NrdH glutaredoxin-like protein <=> H2O + dCDP + a reduced NrdH glutaredoxin-like protein in the intracellular. MNXR62119_i (EC 1.17.4.-), no gene assigned.
- UDP + a reduced NrdH glutaredoxin-like protein <=> H2O + dUDP + an oxidized NrdH glutaredoxin-like protein in the intracellular. MNXR63986_i (EC 1.17.4.-), no gene assigned.
- H2O + dADP + an oxidized NrdH glutaredoxin-like protein <=> ADP + a reduced NrdH glutaredoxin-like protein in the intracellular. MNXR63987_i (EC 1.17.4.-), no gene assigned.
- a DNA segment <=> a DNA segment in reverse orientation in the intracellular. MNXR24194_i (EC 5.99.1.-), encoded by MetaCyc_GKC3_1489_MONOMER.
- single-stranded DNA <=> a short RNA Segment in the intracellular. MNXR63873_i (EC 2.7.7.-), encoded by MetaCyc_GKC3_2779_MONOMER.
- a tRNA pseudouridine32 <=> a tRNA uridine32 in the intracellular. MNXR9193_i (EC 5.4.99.28), encoded by MetaCyc_GKC3_973_MONOMER or MetaCyc_GKC3_1000_MONOMER or MetaCyc_GKC3_2777_MONOMER.
- a 23S rRNA pseudouridine2457 <=> a 23S rRNA uridine2457 in the intracellular. MNXR9197_i (EC 5.4.99.20), encoded by MetaCyc_GKC3_973_MONOMER or MetaCyc_GKC3_1000_MONOMER or MetaCyc_GKC3_2777_MONOMER.
- a 23S rRNA pseudouridine955/2504/2580 <=> a 23S rRNA uridine955/2504/2580 in the intracellular. MNXR21745_i (EC 5.4.99.24), encoded by MetaCyc_GKC3_973_MONOMER or MetaCyc_GKC3_1000_MONOMER or MetaCyc_GKC3_2777_MONOMER.
- a 23S rRNA pseudouridine2604 <=> a uridine2604 in 23S rRNA in the intracellular. MNXR9198_i (EC 5.4.99.21), encoded by MetaCyc_GKC3_973_MONOMER or MetaCyc_GKC3_1000_MONOMER or MetaCyc_GKC3_2777_MONOMER.
- a 23S rRNA pseudouridine1911/1915/1917 <=> a 23S rRNA uridine1911/1915/1917 in the intracellular. MNXR21744_i (EC 5.4.99.23), encoded by MetaCyc_GKC3_973_MONOMER or MetaCyc_GKC3_1000_MONOMER or MetaCyc_GKC3_2777_MONOMER.
- AMP + RNase II substrate with no poly-A tail <=> RNase II poly-A substrate mRNA in the intracellular. MNXR24324_i (EC 3.1.13.1), encoded by MetaCyc_GKC3_2484_MONOMER.
- H(+) + serine zwitterion + phosphate <=> H(+) + O-phosphonatooxyserine(2-) + H2O in the intracellular. MNXR56429_i (EC 3.1.3.3), encoded by MetaCyc_GKC3_99_MONOMER or MetaCyc_GKC3_699_MONOMER.
- (6R)-5,10-methenyltetrahydrofolate + ADP + phosphate <=> (6S)-5-formyltetrahydrofolate(2-) + ATP in the intracellular. MNXR2316_i (EC 6.3.3.2), encoded by MetaCyc_GKC3_2583_MONOMER.
- an AP(apurinic or apyrimidinic) site created by glycosylic bond cleavage <=> a damaged DNA (purine or pyrimidine) in the intracellular. MNXR24139_i (EC 3.2.2.23), encoded by MetaCyc_GKC3_637_MONOMER.
- D-arabinose 5-phosphate <=> D-ribulose 5-phosphate(2-) in the intracellular. D-arabinose-5-phosphate aldose-ketose-isomerase (EC 5.3.1.13), encoded by MetaCyc_GKC3_2313_MONOMER. KEGG R01530.
- trehalose-trans-methoxy-mono-mycolate + phosphate <=> 6-O-trans-methoxy-mycolyl-trehalose-6-phosphate + H2O in the intracellular. MNXR24434_i (EC 3.1.3.12), encoded by MetaCyc_GKC3_2813_MONOMER.
- a cis-Δ3-decenoyl-[acp] <=> a trans-Δ2-decenoyl-[acp] in the intracellular. MNXR20037_i (EC 5.3.3.14), no gene assigned.
- glycolaldehyde + 2-amino-6-(hydroxymethyl)-7,8-dihydropteridin-4-ol <=> 7,8-dihydromonapterin in the intracellular. MNXR62226_i (EC 4.1.2.25), encoded by MetaCyc_GKC3_1328_MONOMER.
- trehalose-cis-methoxy-mono-mycolate + phosphate <=> 6-O-cis-methoxy-mycolyl-trehalose-6-phosphate + H2O in the intracellular. MNXR24433_i (EC 3.1.3.12), encoded by MetaCyc_GKC3_2813_MONOMER.
- trehalose-trans-keto-mono-mycolate + phosphate <=> 6-O-trans-keto-mycolyl-trehalose-6-phosphate + H2O in the intracellular. MNXR24436_i (EC 3.1.3.12), encoded by MetaCyc_GKC3_2813_MONOMER.
- alpha,alpha'-trehalose 6-mycolate + phosphate <=> 6-O-mycolyl-trehalose-6-phosphate + H2O in the intracellular. MNXR24432_i (EC 3.1.3.12), encoded by MetaCyc_GKC3_2813_MONOMER.
- trehalose-cis-keto-mono-mycolate + phosphate <=> 6-O-cis-keto-mycolyl-trehalose-6-phosphate + H2O in the intracellular. MNXR24435_i (EC 3.1.3.12), encoded by MetaCyc_GKC3_2813_MONOMER.
- ATP + cob(I)yrinate a,c-diamide <=> adenosylcob(III)yrinate a,c-diamide + triphosphate(4-) in the intracellular. MNXR62102_i (EC 2.5.1.17), encoded by MetaCyc_GKC3_590_MONOMER.
- double-stranded DNA <=> a 5'-phosphooligonucleotide in the intracellular. MNXR63859_i (EC 3.1.11.5), encoded by MetaCyc_GKC3_3185_MONOMER or MetaCyc_GKC3_3186_MONOMER or MetaCyc_GKC3_3187_MONOMER.
- H2O + a tRNA precursor <=> mature tRNA + a single-stranded oligoribonucleotide in the intracellular. MNXR61653_i (EC 3.1.26.11), encoded by MetaCyc_GKC3_1176_MONOMER.
- glycine + L-tyrosine zwitterion + L-aspartate(1-) + L-lysinium(1+) + L-threonine zwitterion + L-isoleucine zwitterion + L-leucine zwitterion + L-valine zwitterion + L-argininium(1+) + L-asparagine zwitterion + glutamate(1-) + L-glutamine zwitterion + L-proline + L-histidine zwitterion + L-alanine zwitterion + L-serine + L-cysteine zwitterion + L-methionine zwitterion + L-phenylalanine + L-tryptophan zwitterion + AMP + GMP(3-) + CMP + UMP(2-) + dAMP + dGMP(2-) + dCMP(2-) + dTMP + glycogen + ATP => ADP + phosphate + biomass in the biomass. BIOMASS_REACTION, no gene assigned.
- ATP + long chain polyphosphate <=> long chain polyphosphate + ADP in the intracellular. MNXR20651_i (EC 2.7.4.1), encoded by MetaCyc_GKC3_1741_MONOMER or MetaCyc_GKC3_1742_MONOMER or MetaCyc_GKC3_2625_MONOMER or MetaCyc_GKC3_3189_MONOMER.
- (3E)-5-oxopent-3-ene-1,2,5-tricarboxylate <=> (3E)-5-oxopent-3-ene-1,2,5-tricarboxylate in the intracellular. MNXR6708_i (EC 5.3.3.10), encoded by MetaCyc_GKC3_1375_MONOMER.
- polypeptide <=> 2 polypeptide in the intracellular. MNXR19827_i (EC 3.4.11.-, 3.4.11.2, 3.4.21.-), encoded by MetaCyc_GKC3_1379_MONOMER or MetaCyc_GKC3_926_MONOMER or MetaCyc_GKC3_927_MONOMER.